AGORA2 Escherichia coli 101 1: Nucleotide interconversion
Organism: Escherichia coli 101 1
77 reactions and 70 genes.

reaction | equation | compartment | EC | gene rule | PMID
2,3-Cyclic UMP 3-nucleotidohydrolase | 2,3-cyclic UMP(1-) + H2O -> 3-UMP(2-) + H+ | cytosol | 3.1.4.16 | EC1011_RS12070 | -
2,3-Cyclic CMP 3-nucleotidohydrolase | 2,3-Cyclic CMP + H2O -> 3-cmp + H+ | cytosol | 3.1.4.16 | EC1011_RS12070 | -
2,3-Cyclic AMP 3-nucleotidohydrolase | 2,3-Cyclic AMP + H2O -> 3-AMP(2-) + H+ | cytosol | 3.1.4.16 | EC1011_RS12070 | -
2,3-Cyclic GMP 3-nucleotidohydrolase | 2,3-Cyclic GMP + H2O -> 3-GMP + H+ | cytosol | 3.1.4.16 | EC1011_RS12070 | -
Adenylate Kinase | AMP + ATP <-> 2 ADP | cytosol | 2.7.4.3 | WP_001220233.1 or EC1011_RS10220 | -
Adenylate Cyclase | ATP -> 3,5-cyclic AMP(1-) + Diphosphate | cytosol | 4.6.1.1 | (EC1011_RS05810 or EC1011_RS16450 or WP_000281696.1) or (EC1011_RS16450 or WP_000281696.1 or EC1011_RS05810) | -
3, 5-Cyclic-Nucleotide Phosphodiesterase | 3,5-cyclic AMP(1-) + H2O -> AMP + H+ | cytosol | 3.1.4.17, 3.1.4.53 | EC1011_RS05930 | -
ADPribose Diphosphatase | ADPribose + H2O -> AMP + 2 H+ + alpha-D-Ribose 5-phosphate | cytosol | 3.6.1.13 | EC1011_RS05920 | -
AMP nucleosidase | AMP + H2O -> Adenine + alpha-D-Ribose 5-phosphate | cytosol | 3.2.2.4 | WP_001060244.1 or EC1011_RS24290 | -
adenine deaminase | Adenine + H2O + H+ -> Hypoxanthine + Ammonium | cytosol | 3.5.4.2 | EC1011_RS00480 or WP_001065718.1 | -
hypoxanthine dehydrogenase | H2O + Hypoxanthine + NAD+ -> H+ + NADH + Xanthine | cytosol | 1.17.1.4 | EC1011_RS14175 or EC1011_RS07090 or EC1011_RS07085 or EC1011_RS07080 | -
Purine-Nucleoside Phosphorylase (Xanthosine) | phosphate + xanthosine <-> alpha-D-Ribose 1-phosphate + Xanthine | cytosol | 2.4.2.-, 2.4.2.1 | EC1011_RS19755 or WP_000224877.1 | -
Purine-Nucleoside Phosphorylase (Adenosine) | Adenosine + phosphate <-> Adenine + alpha-D-Ribose 1-phosphate | cytosol | 2.4.2.1 | EC1011_RS19755 or WP_000224877.1 | -
Ap4A hydrolase | P(1),P(4)-bis(5-adenosyl) tetraphosphate(4-) + H2O -> 2 ADP + 2 H+ | cytosol | 3.6.1.41 | EC1011_RS21895 | -
3, 5-Bisphosphate Nucleotidase | H2O + adenosine 3,5-bismonophosphate(4-) -> AMP + phosphate | cytosol | 3.1.3.7, 3.1.3.97 | EC1011_RS12065 | -
3,5-Cyclic-nucleotide 5-nucleotidohydrolase | 3,5-Cyclic nucleotide + H2O <-> Nucleoside 5-phosphate | cytosol | - | EC1011_RS05930 | -
ATPcytidine 5-Phosphotransferase | ATP + Cytidine -> ADP + CMP + H+ | cytosol | 2.7.1.213, 2.7.1.48 | EC1011_RS02470 or WP_001295424.1 or (WP_000808378.1 or EC1011_RS21720) | -
cytidine kinase (GTP) | Cytidine + GTP -> CMP + GDP + H+ | cytosol | 2.7.1.213, 2.7.1.48 | EC1011_RS02470 or WP_001295424.1 or (WP_000808378.1 or EC1011_RS21720) | -
Cytidylate Kinase (CMP) | ATP + CMP <-> ADP + CDP | cytosol | 2.7.4.14, 2.7.4.25 | WP_000125016.1 or EC1011_RS16870 | -
Nucleoside-Diphosphate Kinase (ATP:CDP) | ATP + CDP <-> ADP + CTP | cytosol | 2.7.4.6 | EC1011_RS10800 or WP_000963837.1 | -
dCTP deaminase | CTP + H2O + H+ -> Ammonium + UTP | cytosol | 3.5.4.13 | EC1011_RS02465 or WP_001234777.1 | -
CTP Synthase (NH3) | ATP + Ammonium + UTP -> ADP + CTP + 2 H+ + phosphate | cytosol | 6.3.4.2 | EC1011_RS21860 or (EC1011_RS17480 or WP_000207665.1) | -
ribonucleoside-triphosphate reductase (CTP) | CTP + Reduced thioredoxin -> dCTP + H2O + Oxidized thioredoxin | cytosol | 1.17.4.2 | EC1011_RS11965 | -
dCTP deaminase | dCTP + H2O + H+ -> dUTP + Ammonium | cytosol | 3.5.4.13 | WP_001234777.1 or EC1011_RS02465 | -
Nucleoside-Diphosphate Kinase (ATP:dUDP) | ATP + dUDP <-> ADP + dUTP | cytosol | 2.7.4.6 | EC1011_RS10800 or WP_000963837.1 | -
Nucleoside-Diphosphate Kinase (ATP:dCDP) | ATP + dCDP <-> ADP + dCTP | cytosol | 2.7.4.6 | EC1011_RS10800 or WP_000963837.1 | -
UTPcytidine 5-phosphotransferase | Cytidine + UTP -> CMP + H+ + UDP | cytosol | 2.7.1.48 | EC1011_RS02470 or WP_001295424.1 or (WP_000808378.1 or EC1011_RS21720) | -
Nucleoside-Diphosphate Kinase (ATP:UDP) | ATP + UDP <-> ADP + UTP | cytosol | 2.7.4.6 | EC1011_RS10800 or WP_000963837.1 | -
ribonucleoside-triphosphate reductase (UTP) | Reduced thioredoxin + UTP -> dUTP + H2O + Oxidized thioredoxin | cytosol | 1.17.4.2 | EC1011_RS11965 | -
Ribonucleoside-Diphosphate Reductase (CDP) | CDP + Reduced thioredoxin -> dCDP + H2O + Oxidized thioredoxin | cytosol | 1.17.4.1 | EC1011_RS03335 or (EC1011_RS20600 and EC1011_RS20595 and EC1011_RS20605) or EC1011_RS03330 | -
Cytidylate Kinase (dCMP) | ATP + dCMP <-> ADP + dCDP | cytosol | 2.7.4.13, 2.7.4.14, 2.7.4.25 | WP_000125016.1 or EC1011_RS16870 | -
Deoxyguanylate Kinase (dGMP:ATP) | ATP + dGMP <-> ADP + dGDP | cytosol | 2.7.4.12, 2.7.4.13, 2.7.4.8 | (EC1011_RS00675 or WP_001295237.1 or EC1011_RS09010) or (WP_001295237.1 or EC1011_RS09010 or EC1011_RS00675) | -
Nucleoside-Diphosphate Kinase (ATP:dGDP) | ATP + dGDP <-> ADP + dGTP | cytosol | 2.7.4.6 | EC1011_RS10800 or WP_000963837.1 | -
Nucleoside triphosphate tripolyhydrolase | dGTP + H2O -> Deoxyguanosine + triphosphate(5-) | cytosol | 3.1.5.1 | WP_000057067.1 | -
adenylate kinase (Inorganic triphosphate) | AMP + triphosphate(5-) <-> ADP + Diphosphate | cytosol | 2.7.4.3 | WP_001220233.1 or EC1011_RS10220 | -
Deoxyuridine Kinase (ATP:Deoxyuridine) | ATP + Deoxyuridine -> ADP + dUMP + H+ | cytosol | 2.7.1.145, 2.7.1.21 | (WP_000068089.1 or EC1011_RS07660) or WP_001173673.1 | -
Thymidylate Synthase | dUMP + 5,10-Methylenetetrahydrofolate -> 7,8-Dihydrofolate + dTMP | cytosol | 2.1.1.45 | WP_000816234.1 or EC1011_RS22960 | -
DTMP Kinase | ATP + dTMP -> ADP + dTDP | cytosol | 2.7.4.12, 2.7.4.13, 2.7.4.9 | - | -
Nucleoside-Diphosphate Kinase (ATP:dTDP) | ATP + dTDP <-> ADP + dTTP | cytosol | 2.7.4.6 | EC1011_RS10800 or WP_000963837.1 | -
ATP:dUMP Phosphotransferase | ATP + dUMP <-> ADP + dUDP | cytosol | 3.2.1.18 | EC1011_RS00675 or WP_001295237.1 or EC1011_RS09010 | -
Deoxyuridine Phosphorylase | Deoxyuridine + phosphate <-> 2-Deoxy-D-ribose 1-phosphate + uracil | cytosol | 2.4.2.1, 2.4.2.2, 2.4.2.3, 2.4.2.4 | EC1011_RS19755 or WP_000224877.1 | -
guanosine-5-triphosphate,3-diphosphate diphosphatase | Guanosine 3-diphosphate 5-triphosphate + H2O -> H+ + phosphate + Guanosine 3,5-bis(diphosphate) | cytosol | 3.6.1.40 | WP_000535976.1 or EC1011_RS16595 | -
guanosine-3,5-bis(diphosphate) 3-diphosphatase | H2O + Guanosine 3,5-bis(diphosphate) -> GDP + Diphosphate | cytosol | 3.1.7.2 | EC1011_RS00665 or EC1011_RS21840 | -
Inosine hydrolase | H2O + Inosine -> Hypoxanthine + D-ribose | cytosol | 3.2.2.8 | EC1011_RS02935 or EC1011_RS22005 | -
Nucleoside-Diphosphate Kinase (ATP:GDP) | ATP + GDP <-> ADP + GTP | cytosol | 2.7.4.6 | EC1011_RS10800 or WP_000963837.1 | -
Nucleoside-Diphosphate Kinase (ATP:DIDP) | ATP + dIDP <-> ADP + dITP(4-) | cytosol | 2.7.4.6 | WP_000963837.1 | -
ATP:nucleoside-phosphate phosphotransferase | ATP + Nucleoside phosphate <-> ADP + Nucleoside diphosphate | cytosol | - | EC1011_RS00675 or WP_001295237.1 or EC1011_RS09010 | -
5-Nucleotidase (dAMP) | dAMP(2-) + H2O -> 2-deoxyadenosine + phosphate | cytosol | 3.1.3.5, 3.1.3.89 | EC1011_RS10190 | -
Deoxyadenosine Deaminase | 2-deoxyadenosine + H2O + H+ -> Deoxyinosine + Ammonium | cytosol | 3.5.4.4 | WP_000567490.1 or EC1011_RS05560 | -
5-Nucleotidase (AMP) | AMP + H2O -> Adenosine + phosphate | cytosol | 3.1.3.5 | EC1011_RS10190 | -
Adenosine Kinase | Adenosine + ATP -> ADP + AMP + H+ | cytosol | 2.7.1.20, 2.7.1.74 | EC1011_RS24915 or WP_001269520.1 | -
5-Nucleotidase (dGMP) | dGMP + H2O -> Deoxyguanosine + phosphate | cytosol | 3.1.3.5, 3.1.3.89 | EC1011_RS10190 | -
3, 5-Cyclic-Nucleotide Phosphodiesterase | 3,5-cyclic GMP(1-) + H2O -> GMP + H+ | cytosol | 3.1.4.17, 3.1.4.35 | EC1011_RS05930 | -
Guanylate Kinase (GMP:ATP) | ATP + GMP <-> ADP + GDP | cytosol | 2.7.4.8 | (WP_001295237.1 or EC1011_RS09010 or EC1011_RS00675) or (EC1011_RS00675 or EC1011_RS09010 or WP_001295237.1) | -
guanylate kinase (GMPdATP) | dATP + GMP <-> dADP + GDP | cytosol | 2.7.4.8 | EC1011_RS09010 or WP_001295237.1 or EC1011_RS00675 | -
Nucleoside-Diphosphate Kinase (ATP:dADP) | ATP + dADP <-> ADP + dATP | cytosol | 2.7.4.6 | EC1011_RS10800 or WP_000963837.1 | -
ATP:AMP Phosphotransferase Ec:2.7.4.11 | ATP + dAMP(2-) <-> ADP + dADP | cytosol | 2.7.4.11 | EC1011_RS10220 or WP_001220233.1 | -
GMP Reductase | GMP + 2 H+ + NADPH -> IMP + NADP+ + Ammonium | cytosol | 1.7.1.7 | EC1011_RS24920 | -
Adenylosuccinate Synthase | L-aspartate + GTP + IMP -> N6-(1,2-Dicarboxyethyl)-AMP + GDP + 2 H+ + phosphate | cytosol | 6.3.4.4 | EC1011_RS21165 or WP_000527955.1 | -
IMP Dehydrogenase | H2O + IMP + NAD+ -> H+ + NADH + Xanthosine 5-phosphate | cytosol | 1.1.1.205 | EC1011_RS10850 or WP_001299507.1 | -
5-Nucleotidase (XMP) | H2O + Xanthosine 5-phosphate -> phosphate + xanthosine | cytosol | 3.1.3.5 | EC1011_RS10190 | -
Xanthosine hydrolase | H2O + xanthosine -> D-ribose + Xanthine | cytosol | 3.2.2.8 | EC1011_RS02935 or EC1011_RS22005 | -
Guanosine Aminohydrolase | Guanosine + H2O + H+ <-> Ammonium + xanthosine | cytosol | 3.5.4.15 | EC1011_RS02265 | -
5-Nucleotidase (GMP) | GMP + H2O -> Guanosine + phosphate | cytosol | 3.1.3.5 | EC1011_RS10190 | -
Guanosine ribohydrolase | Guanosine + H2O -> Guanine + D-ribose | cytosol | 3.2.2.1 | EC1011_RS02935 or EC1011_RS22005 | -
guanosine kinase | ATP + Guanosine -> ADP + GMP + H+ | cytosol | 2.7.1.73 | EC1011_RS10205 | -
Ribonucleoside-Diphosphate Reductase (ADP) | ADP + Reduced thioredoxin -> dADP + H2O + Oxidized thioredoxin | cytosol | 1.17.4.1 | EC1011_RS03335 or (EC1011_RS20605 and EC1011_RS20595 and EC1011_RS20600) or EC1011_RS03330 | -
Ribonucleoside-Diphosphate Reductase (GDP) | GDP + Reduced thioredoxin -> dGDP + H2O + Oxidized thioredoxin | cytosol | 1.17.4.1 | EC1011_RS03335 or (EC1011_RS20600 and EC1011_RS20605 and EC1011_RS20595) or EC1011_RS03330 | -
Ribonucleoside-Diphosphate Reductase (UDP) | Reduced thioredoxin + UDP -> dUDP + H2O + Oxidized thioredoxin | cytosol | 1.17.4.1 | EC1011_RS03335 or (EC1011_RS20600 and EC1011_RS20605 and EC1011_RS20595) or EC1011_RS03330 | -
ribonucleoside-triphosphate reductase (ATP) | ATP + Reduced thioredoxin -> dATP + H2O + Oxidized thioredoxin | cytosol | 1.17.4.2 | EC1011_RS11965 | -
ribonucleoside-triphosphate reductase (GTP) | GTP + Reduced thioredoxin -> dGTP + H2O + Oxidized thioredoxin | cytosol | 1.17.4.2 | EC1011_RS11965 | -
Sulfate Adenylyltransferase | ATP + H+ + sulfate -> 5-adenylyl sulfate(2-) + Diphosphate | cytosol | 2.7.7.4 | (EC1011_RS18070 or WP_000372108.1) or EC1011_RS18075 | -
Adenylyl-Sulfate Kinase | 5-adenylyl sulfate(2-) + ATP -> ADP + H+ + Phosphoadenosine phosphosulfate | cytosol | 2.7.1.25 | EC1011_RS18080 | -
Thymidine Kinase (ATP:Thymidine) | ATP + Thymidine -> ADP + dTMP + H+ | cytosol | 2.7.1.145, 2.7.1.21 | (WP_000068089.1 or EC1011_RS07660) or WP_001173673.1 | -
UMP Kinase | ATP + UMP <-> ADP + UDP | cytosol | 2.7.4.14, 2.7.4.22, 2.7.4.4 | (WP_001220233.1 or EC1011_RS10220) or (EC1011_RS00675 or EC1011_RS09010 or WP_001295237.1) | -
ITPcytidine 5-phosphotransferase | Cytidine + ITP(3-) -> CMP + H+ + IDP(3-) | cytosol | 2.7.4.14 | (EC1011_RS16870 or WP_000125016.1) or (WP_000808378.1 or EC1011_RS21720) | -
Nucleoside-Diphosphate Kinase (ATP:IDP) | ATP + IDP(3-) <-> ADP + ITP(3-) | cytosol | 2.7.4.6 | EC1011_RS10800 or WP_000963837.1 | -

Genes: EC1011_RS12070, EC1011_RS00480, WP_001065718.1, WP_001220233.1, EC1011_RS10220, EC1011_RS05810, EC1011_RS16450, WP_000281696.1, EC1011_RS24915, WP_001269520.1, EC1011_RS05920, EC1011_RS18080, EC1011_RS21165, WP_000527955.1, WP_001060244.1, EC1011_RS24290, EC1011_RS21895, EC1011_RS12065, EC1011_RS05930, EC1011_RS21860, EC1011_RS17480, WP_000207665.1, EC1011_RS02470, WP_001295424.1, WP_000808378.1, EC1011_RS21720, EC1011_RS16870, WP_000125016.1, WP_000567490.1, EC1011_RS05560, WP_001234777.1, EC1011_RS02465, EC1011_RS00675, WP_001295237.1, EC1011_RS09010, WP_000068089.1, EC1011_RS07660, WP_001173673.1, EC1011_RS19755, WP_000224877.1, EC1011_RS24920, EC1011_RS02935, EC1011_RS22005, EC1011_RS10205, WP_000535976.1, EC1011_RS16595, EC1011_RS14175, EC1011_RS07090, EC1011_RS07085, EC1011_RS07080, EC1011_RS10850, WP_001299507.1, EC1011_RS10800, WP_000963837.1, EC1011_RS10190, WP_000057067.1, EC1011_RS00665, EC1011_RS21840, EC1011_RS03335, EC1011_RS20605, EC1011_RS20595, EC1011_RS20600, EC1011_RS03330, EC1011_RS11965, EC1011_RS18070, WP_000372108.1, EC1011_RS18075, WP_000816234.1, EC1011_RS22960, EC1011_RS02265